Pathway: D-Amino acid metabolism - Maribacter sp. 1_2014MBL_MicDiv
KEGG pathway marm00470
Organism: Maribacter sp. 1_2014MBL_MicDiv (Prokaryotes > Bacteria > Bacteroidota > Maribacter)
Genes are placed on KEGG's reference pathway by orthology. The organism may not use every step.
Class: Metabolism > Metabolism of other amino acids

## Hydroxyproline degradation, trans-4-hydroxy-L-proline => 2-oxoglutarate (module M00948, partly present)
1. Hydroxyproline <=> cis-4-Hydroxy-D-proline (R03296, EC 5.1.1.8). Catalysed by 4-hydroxyproline epimerase: YQ22_13930.
2. cis-4-Hydroxy-D-proline => 1-Pyrroline-4-hydroxy-2-carboxylate. Reaction R11428. No gene is listed for this step.
3. 1-Pyrroline-4-hydroxy-2-carboxylate => 2,5-Dioxopentanoate. 1-Pyrroline-4-hydroxy-2-carboxylate + H2O <=> 2,5-Dioxopentanoate + Ammonia (R02280, EC 3.5.4.22). Catalysed by 1-pyrroline-4-hydroxy-2-carboxylate deaminase: YQ22_13920.
4. 2,5-Dioxopentanoate => 2-Oxoglutarate. 2,5-Dioxopentanoate + NADP+ + H2O <=> 2-Oxoglutarate + NADPH + H+ (R00264, EC 1.2.1.26). Catalysed by 2,5-dioxopentanoate dehydrogenase: YQ22_13925.

## Further reactions
D-Ornithine <=> 5-Amino-2-oxopentanoic acid. D-Ornithine + 2-Oxo acid <=> 5-Amino-2-oxopentanoic acid + D-Amino acid (R02459, EC 2.6.1.21). Catalysed by D-alanine transaminase: YQ22_17455.
D-Arginine <=> 5-Guanidino-2-oxopentanoate. D-Arginine + 2-Oxo acid <=> 5-Guanidino-2-oxopentanoate + D-Amino acid (R02924, EC 2.6.1.21). Catalysed by D-alanine transaminase: YQ22_17455.
L-Alanine <=> D-Alanine (R00401, EC 5.1.1.1). Catalysed by alanine racemase: YQ22_07550.
D-Alanine <=> Pyruvate. D-Alanine + 2-Oxoglutarate <=> Pyruvate + D-Glutamate (R01148, EC 2.6.1.21). Catalysed by D-alanine transaminase: YQ22_17455.
D-Alanine => D-Alanyl-D-alanine. ATP + 2 D-Alanine <=> ADP + Orthophosphate + D-Alanyl-D-alanine (R01150, EC 6.3.2.4). Catalysed by D-alanine-D-alanine ligase: YQ22_03400.
D-Alanine <=> Pyruvate. D-Amino acid + Pyruvate <=> 2-Oxo acid + D-Alanine (R01344, EC 2.6.1.21). Catalysed by D-alanine transaminase: YQ22_17455.
L-Aspartate <=> D-Aspartate (R00491, EC 5.1.1.13). Catalysed by aspartate racemase: YQ22_16315, YQ22_17650.
D-Glutamine => D-Glutamate. D-Glutamine + H2O <=> D-Glutamate + Ammonia (R01579, EC 3.5.1.2). Catalysed by glutaminase: YQ22_02450.
D-Glutamate => UDP-N-acetylmuramoyl-L-alanyl-D-glutamate. ATP + UDP-N-acetylmuramoyl-L-alanine + D-Glutamate <=> ADP + Orthophosphate + UDP-N-acetylmuramoyl-L-alanyl-D-glutamate (R02783, EC 6.3.2.9). Catalysed by UDP-N-acetylmuramoylalanine--D-glutamate ligase: YQ22_03970.
N-Acetyl-D-glutamate <=> N-Acetyl-L-glutamate (R13097, EC 5.1.1.25). Catalysed by L-Ala-D/L-Glu epimerase / N-acetyl-D-glutamate racemase: YQ22_01085, YQ22_12585.
L-Glutamate <=> D-Glutamate (R00260, EC 5.1.1.3). Catalysed by glutamate racemase: YQ22_04425.
D-Phenylalanine => Phenylpyruvate. D-Phenylalanine + H2O + Quinone <=> Phenylpyruvate + Ammonia + Hydroquinone (R01374, EC 1.4.5.1). Catalysed by D-amino-acid dehydrogenase: YQ22_13935.
D-Phenylalanine <=> Phenylpyruvate. D-Phenylalanine + 2-Oxoglutarate <=> Phenylpyruvate + D-Glutamate (R01582, EC 2.6.1.21). Catalysed by D-alanine transaminase: YQ22_17455.
LL-2,6-Diaminoheptanedioate <=> meso-2,6-Diaminoheptanedioate (R02735, EC 5.1.1.7). Catalysed by diaminopimelate epimerase: YQ22_00035.
meso-2,6-Diaminoheptanedioate => L-Lysine. meso-2,6-Diaminoheptanedioate <=> L-Lysine + CO2 (R00451, EC 4.1.1.20). Catalysed by diaminopimelate decarboxylase: YQ22_01600, YQ22_13395.
D-Lysine => 6-Amino-2-oxohexanoate. D-Lysine + 2-Oxo acid <=> 6-Amino-2-oxohexanoate + D-Amino acid (R02851, EC 2.6.1.21). Catalysed by D-alanine transaminase: YQ22_17455.

## Compounds on the reference map, across all species
Pyruvate; L-Glutamate; 2-Oxoglutarate; Oxaloacetate; Glycine; L-Alanine; L-Lysine; L-Aspartate; L-Arginine; L-Glutamine; L-Serine; L-Methionine; L-Ornithine; L-Phenylalanine; Acetaldehyde; L-Cysteine; D-Alanine; Putrescine; L-Histidine; L-Proline; Phenylpyruvate; L-Threonine; D-Glutamate; D-Aspartate; 5-Aminopentanoate; 2,5-Dioxopentanoate; D-Ornithine; N-Acetyl-L-glutamate; LL-2,6-Diaminoheptanedioate; meso-2,6-Diaminoheptanedioate; UDP-N-acetylmuramoyl-L-alanyl-D-glutamate; D-Lysine; D-Serine; D-Proline; D-Arginine; D-Cysteine; D-Glutamine; D-Threonine; D-Methionine; D-Alanyl-D-alanine; 5-Amino-2-oxopentanoic acid; Hydroxyproline; 4-Methylthio-2-oxobutanoic acid; Bacitracin; Cadaverine; D-Lombricine; 5-Oxo-D-proline; D-Phenylalanine; N-Phospho-D-lombricine; 6-Amino-2-oxohexanoate; 2-Amino-4-oxopentanoic acid; cis-4-Hydroxy-D-proline; 1-Pyrroline-2-carboxylate; 5-Guanidino-2-oxopentanoate; 5-D-Glutamyl-D-glutamyl-peptide; (2R,4S)-2,4-Diaminopentanoate; O-D-Alanyl-poly(ribitol phosphate); 1-Pyrroline-4-hydroxy-2-carboxylate; D-Alanyl-alanyl-poly(glycerolphosphate); (2R,5S)-2,5-Diaminohexanoate; N-Acetyl-D-phenylalanine; 2-Amino-5-oxohexanoate; Linatine; 2-Oxo-4-hydroxy-5-aminovalerate; Pyrrole-2-carboxylate; D-Histidine; Staphylopine; (2S)-2-Amino-4-{[(1R)-1-carboxy-2-(1H-imidazol-4-yl)ethyl]amino}butanoate; N-Acetyl-D-glutamate

## Related pathways
Glycolysis / Gluconeogenesis; Citrate cycle (TCA cycle); Alanine, aspartate and glutamate metabolism; Glycine, serine and threonine metabolism; Cysteine and methionine metabolism; Lysine biosynthesis; Lysine degradation; Arginine and proline metabolism; Histidine metabolism; Phenylalanine metabolism; Peptidoglycan biosynthesis; Pyruvate metabolism
